ModelinRefCondition_phpyr_c (bgoli/cbmpy-dev): Cofactor and Prosthetic Group Biosynthesis
Organism: an organism or community that the file does not name
67 reactions.
The model file names no subsystems; reactions are grouped by the subsystem or pathway that their identifiers have in BiGG, VMH, KEGG or MetaCyc, so a group may be only a fragment of its pathway.

1. thiamine kinase, EC 2.7.1.89
   ATP + Thiamin → ADP + H+ + Thiamin monophosphate  (cytosol)

2. 4-amino-4-deoxychorismate synthase, EC 2.6.1.85
   L-Glutamine + chorismate → L-Glutamate + 4-amino-4-deoxychorismate  (cytosol)

3. 4-aminobenzoate synthase, EC 4.1.3.38
   4-amino-4-deoxychorismate → H+ + Pyruvate + 4-Aminobenzoate  (cytosol)

4. 1-deoxy-D-xylulose 5-phosphate synthase, EC 2.2.1.7
   H+ + Pyruvate + Glyceraldehyde 3-phosphate → CO2 + 1-deoxy-D-xylulose 5-phosphate  (cytosol)

5. thiazole phosphate synthesis
   ATP + L-Cysteine + 1-deoxy-D-xylulose 5-phosphate + L-Tyrosine → H+ + CO2 + H2O + Diphosphate + AMP + L-Alanine + 4-Hydroxy-benzyl alcohol + 4-Methyl-5-(2-phosphoethyl)-thiazole  (cytosol)

6. thiamine-phosphate diphosphorylase, EC 2.5.1.3
   H+ + 4-Methyl-5-(2-phosphoethyl)-thiazole + 2-Methyl-4-amino-5-hydroxymethylpyrimidine diphosphate → Diphosphate + Thiamin monophosphate  (cytosol)

7. 8-amino-7-oxononanoate synthase, EC 2.3.1.47
   H+ + L-Alanine + Pimeloyl-CoA ⇌ CO2 + CoA + 8-Amino-7-oxononanoate  (cytosol)

8. Pyridoxine 5'-phosphate synthase
   NAD+ + 1-deoxy-D-xylulose 5-phosphate + O-Phospho-4-hydroxy-L-threonine → H+ + NADH + CO2 + 2 H2O + Phosphate + Pyridoxine 5'-phosphate  (cytosol)

9. 1-deoxy-D-xylulose reductoisomerase, EC 1.1.1.267
   H+ + NADPH + 1-deoxy-D-xylulose 5-phosphate → NADP+ + 2-C-methyl-D-erythritol 4-phosphate  (cytosol)

10. 2-C-methyl-D-erythritol 4-phosphate cytidylyltransferase, EC 2.7.7.60
   H+ + CTP + 2-C-methyl-D-erythritol 4-phosphate → Diphosphate + 4-(cytidine 5'-diphospho)-2-C-methyl-D-erythritol  (cytosol)

11. 4-(cytidine 5'-diphospho)-2-C-methyl-D-erythritol kinase, EC 2.7.1.148
   ATP + 4-(cytidine 5'-diphospho)-2-C-methyl-D-erythritol → ADP + H+ + 2-phospho-4-(cytidine 5'-diphospho)-2-C-methyl-D-erythritol  (cytosol)

12. 2-C-methyl-D-erythritol 2,4-cyclodiphosphate synthase, EC 4.6.1.12
   2-phospho-4-(cytidine 5'-diphospho)-2-C-methyl-D-erythritol → CMP + 2-C-methyl-D-erythritol 2,4-cyclodiphosphate  (cytosol)

13. Glutamyl-tRNA synthetase, EC 6.1.1, 6.1.1.17, 6.1.1.24
   ATP + L-Glutamate + tRNA (Glu) → Diphosphate + AMP + L-Glutamyl-tRNA(Glu)  (cytosol)

14. glutamyl-tRNA reductase, EC 1.2.1.70
   H+ + NADPH + L-Glutamyl-tRNA(Glu) → NADP+ + L-Glutamate 1-semialdehyde + tRNA (Glu)  (cytosol)

15. gamma-glutamylcysteine synthetase, EC 6.3.2.2
   ATP + L-Glutamate + L-Cysteine → ADP + H+ + Phosphate + gamma-L-Glutamyl-L-cysteine  (cytosol)

16. glutathione synthetase, EC 6.3.2.3
   ATP + Glycine + gamma-L-Glutamyl-L-cysteine → ADP + H+ + Phosphate + Reduced glutathione  (cytosol)

17. dihydrofolate synthase, EC 6.3.2.12, 6.3.2.17
   ATP + L-Glutamate + Dihydropteroate → ADP + H+ + Phosphate + 7,8-Dihydrofolate  (cytosol)

18. dihydrofolate reductase, EC 1.5.1.3
   H+ + NADPH + 7,8-Dihydrofolate ⇌ NADP+ + 5,6,7,8-Tetrahydrofolate  (cytosol)

19. aspartate 1-decarboxylase, EC 4.1.1.11, 4.1.1.15
   H+ + L-Aspartate → CO2 + beta-Alanine  (cytosol)

20. pantothenate synthase, EC 6.3.2.1
   ATP + beta-Alanine + (R)-Pantoate → H+ + Diphosphate + AMP + (R)-Pantothenate  (cytosol)

21. pantothenate kinase, EC 2.7.1.33
   ATP + (R)-Pantothenate → ADP + H+ + D-4'-Phosphopantothenate  (cytosol)

22. dephospho-CoA kinase, EC 2.7.1.24
   ATP + Dephospho-CoA → ADP + H+ + CoA  (cytosol)

23. isochorismate synthase, EC 5.4.4.2
   chorismate ⇌ Isochorismate  (cytosol)

24. 2-succinyl-6-hydroxy-2,4-cyclohexadiene 1-carboxylate synthase
   Isochorismate + Succinate semialdehyde-thiamin diphosphate anion → Pyruvate + Thiamine diphosphate + 2-Succinyl-6-hydroxy-2,4-cyclohexadiene-1-carboxylate  (cytosol)

25. O-succinylbenzoate-CoA synthase, EC 4.2.1.113
   2-Succinyl-6-hydroxy-2,4-cyclohexadiene-1-carboxylate → H2O + o-Succinylbenzoate  (cytosol)

26. o-succinylbenzoate-CoA ligase, EC 6.2.1.26
   ATP + CoA + o-Succinylbenzoate → Diphosphate + AMP + O-Succinylbenzoyl-CoA  (cytosol)

27. naphthoate synthase, EC 4.1.3.36
   O-Succinylbenzoyl-CoA → CoA + 1,4-Dihydroxy-2-naphthoate  (cytosol)

28. 2-oxoglutarate decarboxylase, EC 4.1.1.71
   H+ + 2-Oxoglutarate + Thiamine diphosphate → CO2 + Succinate semialdehyde-thiamin diphosphate anion  (cytosol)

29. nicotinamide-nucleotide adenylyltransferase, EC 2.7.7.1, 2.7.7.18
   ATP + H+ + NMN → NAD+ + Diphosphate  (cytosol)

30. Biotin synthase, EC 2.8.1.6
   S-Adenosyl-L-methionine + Dethiobiotin + Sulfur → H+ + Biotin + 5'-Deoxyadenosine + L-Methionine  (cytosol)

31. isopentenyl-diphosphate D-isomerase, EC 5.3.3.2
   Isopentenyl diphosphate ⇌ Dimethylallyl diphosphate  (cytosol)

32. dimethylallyltranstransferase, EC 2.5.1.1
   Dimethylallyl diphosphate + Isopentenyl diphosphate → Diphosphate + Geranyl diphosphate  (cytosol)

33. geranyltranstransferase, EC 2.5.1.10
   Isopentenyl diphosphate + Geranyl diphosphate → Diphosphate + Farnesyl diphosphate  (cytosol)

34. Heme O synthase, EC 2.5.1.-
   H2O + Protoheme + Farnesyl diphosphate → Diphosphate + Heme O  (cytosol)

35. Heme A synthase, EC 1.3
   H2O + Heme O → 4 H+ + Heme A  (cytosol)

36. Adenosyl cobinamide phosphate guanyltransferase, EC 2.7.7.62
   H+ + Adenosyl cobinamide phosphate + GTP → Adenosine-GDP-cobinamide + Diphosphate  (cytosol)

37. Adenosylcobalamin 5'-phosphate synthase, EC 2.7.8.26
   Adenosine-GDP-cobinamide + N1-(alpha-D-ribosyl)-5,6-dimethylbenzimidazole → H+ + Adenosylcobalamin + GMP  (cytosol)

38. NAD nucleosidase, EC 3.2.2.5, 3.2.2.6, 3.5.1.-
   NAD+ + H2O → H+ + ADPribose + Nicotinamide  (cytosol)

39. L-aspartate oxidase, EC 1.4.3.16
   O2 + L-Aspartate → H+ + Hydrogen peroxide + Iminoaspartate  (cytosol)

40. quinolinate synthase, EC 2.5.1.72
   Iminoaspartate + Dihydroxyacetone phosphate → 2 H2O + Phosphate + Quinolinate  (cytosol)

41. nicotinate-nucleotide diphosphorylase (carboxylating), EC 2.4.2.19
   2 H+ + 5-Phospho-alpha-D-ribose 1-diphosphate + Quinolinate → CO2 + Diphosphate + Nicotinate D-ribonucleotide  (cytosol)

42. 5-amino-6-(5-phosphoribosylamino)uracil reductase, EC 1.1.1.193
   H+ + NADPH + 5-Amino-6-(5'-phosphoribosylamino)uracil → NADP+ + 5-Amino-6-(5'-phosphoribitylamino)uracil  (cytosol)

43. pyrimidine phosphatase, EC 3.1.3.-, 3.1.3.104
   H2O + 5-Amino-6-(5'-phosphoribitylamino)uracil → Phosphate + 4-(1-D-Ribitylamino)-5-aminouracil  (cytosol)

44. riboflavin synthase, EC 2.5.1.78, 2.5.1.9
   3,4-dihydroxy-2-butanone 4-phosphate + 4-(1-D-Ribitylamino)-5-aminouracil → 2 H2O + Phosphate + 6,7-Dimethyl-8-(1-D-ribityl)lumazine  (cytosol)

45. riboflavin synthase(b), EC 2.5.1.9
   2 6,7-Dimethyl-8-(1-D-ribityl)lumazine → Riboflavin + 4-(1-D-Ribitylamino)-5-aminouracil  (cytosol)

46. riboflavin kinase, EC 2.7.1.26
   ATP + Riboflavin → ADP + H+ + FMN  (cytosol)

47. FMN adenylyltransferase, EC 2.7.7.2
   ATP + H+ + FMN → Diphosphate + FAD  (cytosol)

48. 3,4-Dihydroxy-2-butanone-4-phosphate synthase, EC 4.1.99.12
   D-Ribulose 5-phosphate → H+ + 3,4-dihydroxy-2-butanone 4-phosphate + Formate  (cytosol)

49. phosphopantothenoylcysteine decarboxylase, EC 4.1.1.36
   H+ + N-((R)-4-Phosphopantothenoyl)-L-cysteine → CO2 + Pantetheine 4'-phosphate  (cytosol)

50. 3-methyl-2-oxobutanoate hydroxymethyltransferase, EC 2.1.2.11
   H2O + 3-Methyl-2-oxobutanoate + 5,10-Methylenetetrahydrofolate → 5,6,7,8-Tetrahydrofolate + 2-Dehydropantoate  (cytosol)

51. 2-dehydropantoate 2-reductase, EC 1.1.1.169
   H+ + NADPH + 2-Dehydropantoate → NADP+ + (R)-Pantoate  (cytosol)

52. porphobilinogen synthase, EC 4.2.1.24
   2 5-Amino-4-oxopentanoate → H+ + 2 H2O + Porphobilinogen  (cytosol)

53. hydroxymethylbilane synthase, EC 2.5.1.61, 4.3.1.8
   H2O + 4 Porphobilinogen → 4 Ammonium + Hydroxymethylbilane  (cytosol)

54. uroporphyrinogen-III synthase, EC 4.2.1.75
   Hydroxymethylbilane → H2O + Uroporphyrinogen III  (cytosol)

55. uroporphyrinogen methyltransferase, EC 2.1.1.107
   2 S-Adenosyl-L-methionine + Uroporphyrinogen III → H+ + 2 S-Adenosyl-L-homocysteine + dihydrosirohydrochlorin  (cytosol)

56. uroporphyrinogen decarboxylase (uroporphyrinogen III), EC 4.1.1.37
   4 H+ + Uroporphyrinogen III → 4 CO2 + Coproporphyrinogen III  (cytosol)

57. coproporphyrinogen oxidase (O2 required), EC 1.3.3.3
   2 H+ + O2 + Coproporphyrinogen III → 2 CO2 + 2 H2O + Protoporphyrinogen IX  (cytosol)

58. protoporphyrinogen oxidase (aerobic), EC 1.3.3.4
   1.5 O2 + Protoporphyrinogen IX → 3 H2O + Protoporphyrin  (cytosol)

59. Ferrochelatase, EC 4.99.1.1
   Fe2+ + Protoporphyrin → 2 H+ + Protoheme  (cytosol)

60. Oxygen Independent coproporphyrinogen-III oxidase, EC 1.3.98.3, 1.3.99.22
   2 S-Adenosyl-L-methionine + Coproporphyrinogen III → 2 CO2 + 2 5'-Deoxyadenosine + 2 L-Methionine + Protoporphyrinogen IX  (cytosol)

61. pyridoxamine 5'-phosphate oxidase, EC 1.4.3.5
   O2 + H2O + Pyridoxamine 5'-phosphate → Ammonium + Hydrogen peroxide + Pyridoxal 5'-phosphate  (cytosol)

62. Octaprenyl-hydroxybenzoate decarboxylase, EC 4.1.1.98
   H+ + 3-Octaprenyl-4-hydroxybenzoate → CO2 + 2-Octaprenylphenol  (cytosol)

63. NAD kinase, EC 2.7.1.23
   ATP + NAD+ → ADP + H+ + NADP+  (cytosol)

64. adenosylcobyric acid synthase (glutamine-hydrolysing), EC 6.3.5.10
   4 ATP + 4 H2O + Adenosyl cobyrinate diamide + 4 L-Glutamine → 4 ADP + 4 H+ + 4 Phosphate + 4 L-Glutamate + Adenosyl cobyrinate hexaamide, Adenosylcobyric acid  (cytosol)

65. GTP cyclohydrolase I, EC 3.5.4.16
   H2O + GTP → H+ + Formate + 2-Amino-4-hydroxy-6-(erythro-1,2,3-trihydroxypropyl)dihydropteridine triphosphate  (cytosol)

66. Dihydroneopterin triphosphate pyrophosphatase, EC 3.6.1.67
   H2O + 2-Amino-4-hydroxy-6-(erythro-1,2,3-trihydroxypropyl)dihydropteridine triphosphate → H+ + Diphosphate + Dihydroneopterin monophosphate  (cytosol)

67. Dihydroneopterin monophosphate dephosphorylase, EC 3.6.1, 3.6.1.-
   H2O + Dihydroneopterin monophosphate → Phosphate + Dihydroneopterin  (cytosol)